Cardiolipin Biosynthesis CL(a-13:0/a-17:0/i-14:0/i-18:0) (SMP0044443, PW045347)

Organism: Homo sapiens
Category: Disease

Summary:
Cardiolipin (CL) is an important component of the inner mitochondrial membrane where it constitutes about 20% of the total lipid composition. It is essential for the optimal function of numerous enzymes that are involved in mitochondrial energy metabolism. (Wikipedia) Cardiolipin biosynthesis occurs mainly in the mitochondria, but there also exists an alternative synthesis route for CDP-diacylglycerol that takes place in the endoplasmic reticulum. This second route may supplement this pathway. All membrane-localized enzymes are coloured dark green in the image. First, dihydroxyacetone phosphate (or glycerone phosphate) from glycolysis is used by the cytosolic enzyme glycerol-3-phosphate dehydrogenase [NAD(+)] to synthesize sn-glycerol 3-phosphate. Second, the mitochondrial outer membrane enzyme glycerol-3-phosphate acyltransferase esterifies an acyl-group to the sn-1 position of sn-glycerol 3-phosphate to form 1-acyl-sn-glycerol 3-phosphate (lysophosphatidic acid or LPA). Third, the enzyme 1-acyl-sn-glycerol-3-phosphate acyltransferase converts LPA into phosphatidic acid (PA or 1,2-diacyl-sn-glycerol 3-phosphate) by esterifying an acyl-group to the sn-2 position of the glycerol backbone. PA is then transferred to the inner mitochondrial membrane to continue cardiolipin synthesis. Fourth, magnesium-dependent phosphatidate cytidylyltransferase catalyzes the conversion of PA into CDP-diacylglycerol. Fifth, CDP-diacylglycerol--glycerol-3-phosphate 3-phosphatidyltransferase synthesizes phosphatidylglycerophosphate (PGP). Sixth, phosphatidylglycerophosphatase and protein-tyrosine phosphatase dephosphorylates PGP to form phosphatidylglycerol (PG). Last, cardiolipin synthase catalyzes the synthesis of cardiolipin by transferring a phosphatidyl group from a second CDP-diacylglycerol to PG. It requires a divalent metal cation cofactor. Newly synthesized cardiolipins undergo remodeling, a process carried out by the enzyme tafazzin. A mutated tafazzin gene disrupts this post-synthetic remodeling and causes Barth syndrome (BTHS), an X-linked human disease (PMID: 16973164). BTHS patients seem to lack acyl specificity and consequently, many potential cardiolipin species can exist (PMID: 16226238).

Reactions:
1. NADH + Dihydroxyacetone phosphate + Hydrogen Ion => NAD + Glycerol 3-phosphate; catalysed by Glycerol-3-phosphate dehydrogenase [NAD(+)], cytoplasmic (GPD1)
2. Anteisotridecanoyl-CoA + Glycerol 3-phosphate => Coenzyme A + LPA(a-13:0/0:0); catalysed by Glycerol-3-phosphate acyltransferase 1, mitochondrial (GPAM)
3. Anteisoheptadecanoyl-CoA + LPA(a-13:0/0:0) => Coenzyme A + PA(a-13:0/a-17:0); catalysed by 1-acyl-sn-glycerol-3-phosphate acyltransferase epsilon (AGPAT5)
4. Cytidine triphosphate + PA(a-13:0/a-17:0) => CDP-DG(a-13:0/a-17:0) + Pyrophosphate; catalysed by Phosphatidate cytidylyltransferase 2 (CDS2); EC 2.7.7.41
5. CDP-DG(a-13:0/a-17:0) + Glycerol 3-phosphate => Cytidine monophosphate + PGP(a-13:0/a-17:0); catalysed by CDP-diacylglycerol--glycerol-3-phosphate 3-phosphatidyltransferase, mitochondrial (PGS1); EC 2.7.8.5
6. Water + PGP(a-13:0/a-17:0) => PG(a-13:0/a-17:0) + Phosphate; catalysed by Phosphatidylglycerophosphatase and protein-tyrosine phosphatase 1 (PTPMT1)
7. PG(a-13:0/a-17:0) + CDP-DG(i-14:0/i-18:0) => Cytidine monophosphate + CL(a-13:0/a-17:0/i-14:0/i-18:0); catalysed by Cardiolipin synthase (CRLS1)

Linked pathways:
Glycolysis via Dihydroxyacetone phosphate

Proteins:
Phosphatidate cytidylyltransferase 2 (CDS2, O95674); Cardiolipin synthase (CRLS1, Q9UJA2); CDP-diacylglycerol--glycerol-3-phosphate 3-phosphatidyltransferase, mitochondrial (PGS1, Q32NB8); Glycerol-3-phosphate acyltransferase 1, mitochondrial (GPAM, Q9HCL2); Glycerol-3-phosphate dehydrogenase [NAD(+)], cytoplasmic (GPD1, P21695); Phosphatidylglycerophosphatase and protein-tyrosine phosphatase 1 (PTPMT1, Q8WUK0); 1-acyl-sn-glycerol-3-phosphate acyltransferase epsilon (AGPAT5, Q9NUQ2)

Metabolites:
Anteisoheptadecanoyl-CoA; Anteisotridecanoyl-CoA; CDP-DG(a-13:0/a-17:0); CDP-DG(i-14:0/i-18:0); CL(a-13:0/a-17:0/i-14:0/i-18:0); Coenzyme A; Cytidine monophosphate; Cytidine triphosphate; Dihydroxyacetone phosphate; Glycerol 3-phosphate; Hydrogen Ion; LPA(a-13:0/0:0); NAD; NADH; PA(a-13:0/a-17:0); PG(a-13:0/a-17:0); PGP(a-13:0/a-17:0); Phosphate; Pyrophosphate; Water

References:
PMID 16678169, PMID 21173190, PMID 22409430, PMID 18238778, PMID 16460752, PMID 24549054, PMID 7772607, PMID 14702039, PMID 17974005